Starch and sucrose metabolism in Anaerotruncus colihominis DSM 17241
Subsystem of Anaerotruncus colihominis DSM 17241 (cgj-tang/MAMBO_MCMC_run), a genome-scale metabolic model of Anaerotruncus colihominis DSM 17241. It holds 7 reactions and 4 genes.
The model file names no subsystems; reactions are grouped by the subsystem or pathway that their identifiers have in BiGG, VMH, KEGG or MetaCyc, so a group may be only a fragment of its pathway.

- cellobiose + H2O -> 2 D-glucose in the cytosol. 1,4-beta-D-Glucan glucohydrolase (EC 3.2.1.21), encoded by 0000000.0.peg.3288 [g125].
- H2O + alpha-Methyl-D-glucoside <-> D-glucose + methanol in the cytosol. beta-glucosidase (methyl-alpha-D-glucoside) (EC 3.2.1.21), encoded by 0000000.0.peg.3288 [g125].
- H2O + beta-Methylglucoside <-> D-glucose + methanol in the cytosol. beta-glucosidase (EC 3.2.1.21), encoded by 0000000.0.peg.3288 [g125].
- cellobiose + H2O <-> 2 beta D-glucose in the cytosol. 1,4-beta-D-Glucan glucohydrolase, reversible (EC 3.2.1.21), encoded by 0000000.0.peg.3288 [g125].
- Glycogen + H+ + phosphate <-> D-Glucose 1-phosphate + glycogen(n-1) in the cytosol. Glycogen phosphorylase (EC 2.4.1.1), encoded by 0000000.0.peg.1497 [g315] or 0000000.0.peg.3366 [g316].
- CTP + D-Glucose 1-phosphate + H+ <-> CDPglucose + Diphosphate in the cytosol. Glucose-1-phosphate cytidylyltransferase (EC 2.7.7.33), encoded by 0000000.0.peg.1161 [g290].
- H2O + Maltose -> 2 D-glucose in the cytosol. alpha-glucosidase (EC 3.2.1.20), no gene assigned.

Genes: 0000000.0.peg.3288, 0000000.0.peg.1161, 0000000.0.peg.1497, 0000000.0.peg.3366